208479.0 (lanl/friendlyNets): Folate biosynthesis
Organism: Enterocloster bolteae
9 reactions and 11 genes.
The model file names no subsystems; reactions are grouped by the subsystem or pathway that their identifiers have in BiGG, VMH, KEGG or MetaCyc, so a group may be only a fragment of its pathway.

- 6-hydroxymethyl dihydropterin + ATP => AMP + H+ + 2-Amino-4-hydroxy-6-hydroxymethyl-7-8-dihydropteridinediphosphate in the cytosol. ATP:2-amino-4-hydroxy-6-hydroxymethyl-7,8-dihydropteridine 6'-pyrophosphotransferase (EC 2.7.6.3), encoded by UOX67534.1.
- ABEE + 2-Amino-4-hydroxy-6-hydroxymethyl-7-8-dihydropteridinediphosphate => PPi + H+ + Dihydropteroate in the cytosol. 2-amino-4-hydroxy-6-hydroxymethyl-7,8-dihydropteridine-diphosphate:4-aminobenzoate 2-amino-4-hydroxydihydropteridine-6-methenyltransferase (EC 2.5.1.15), encoded by UOX67535.1 or UOX67534.1.
- ABEE + 6-hydroxymethyl dihydropterin <=> H2O + Dihydropteroate in the cytosol. 2-amino-4-hydroxy-6-hydroxymethyl-7,8-dihydropteridine:4-aminobenzoate 2-amino-4-hydroxydihydropteridine-6-methenyltransferase (EC 2.5.1.15), encoded by UOX67535.1 or UOX67534.1.
- ATP + L-Glutamate + Dihydropteroate => ADP + Phosphate + H+ + Dihydrofolate in the cytosol. 7,8-dihydropteroate:L-glutamate ligase (ADP-forming) (EC 6.3.2.12, 6.3.2.17), encoded by (UOX67537.1 or UOX72338.1) and (UOX67537.1 or UOX72338.1).
- H2O + GTP => Formamidopyrimidine nucleoside triphosphate in the cytosol. GTP 8,9-hydrolase (EC 3.5.4.16), encoded by UOX67536.1.
- Formamidopyrimidine nucleoside triphosphate + H2O <=> 2,5-Diaminopyrimidine nucleoside triphosphate + Formate + H+ in the cytosol. formamidopyrimidine nucleoside triphosphate amidohydrolase (EC 3.5.4.16), encoded by UOX67536.1.
- 2,5-Diaminopyrimidine nucleoside triphosphate <=> 2,5-Diamino-6-(5'-triphosphoryl-3',4'-trihydroxy-2'-oxopentyl)- amino-4-oxopyrimidine in the cytosol. 2,5-Diaminopyrimidine nucleoside triphosphate mutase (EC 3.5.4.16), encoded by UOX69986.1 or UOX68506.1 or UOX72380.1 or UOX71078.1 or UOX67536.1.
- 2,5-Diamino-6-(5'-triphosphoryl-3',4'-trihydroxy-2'-oxopentyl)- amino-4-oxopyrimidine => 7,8-Dihydroneopterin 3'-triphosphate + H2O in the cytosol. 2-Amino-4-hydroxy-6-(erythro-1,2,3-trihydroxypropyl) dihydropteridine triphosphate hydrolase (EC 3.5.4.16), encoded by UOX71557.1 or UOX69785.1 or UOX67536.1.
- ATP + L-Glutamate + Tetrahydrofolate => THF-L-glutamate + ADP + Phosphate + H+ in the cytosol. Tetrahydrofolate:L-glutamate gamma-ligase (ADP-forming) (EC 6.3.2.17), encoded by UOX67537.1 or UOX72338.1.

Genes: UOX67535.1, UOX67534.1, UOX71557.1, UOX69785.1, UOX67536.1, UOX69986.1, UOX68506.1, UOX72380.1, UOX71078.1, UOX67537.1, UOX72338.1